One subsystem of Model Exported from COBRA Toolbox (medeirosfilho1/Integration-paeruginosa), a genome-scale metabolic model of Pseudomonas aeruginosa PAO1: 23 reactions and 15 genes.
The model file names no subsystems; reactions are grouped by the subsystem or pathway that their identifiers have in BiGG, VMH, KEGG or MetaCyc, so a group may be only a fragment of its pathway.

1. Aspartate carbamoyltransferase, EC 2.1.3.2
   L-Aspartate + Carbamoyl phosphate → N-Carbamoyl-L-aspartate + H+ + Phosphate  (cytoplasm)
   Genes: pyrB

2. Dihydroorotase, EC 3.5.2.3
   N-Carbamoyl-L-aspartate + H+ → (S)-Dihydroorotate + H2O  (cytoplasm)
   Genes: pyrC

3. Dihydoorotic acid dehydrogenase (quinone8)
   (S)-Dihydroorotate + ubq8 → Orotate C5H3N2O4 + ubq8h2  (cytoplasm)
   Genes: pyrD

4. Orotate phosphoribosyltransferase, EC 2.4.2.10
   Orotate C5H3N2O4 + 5-Phospho-alpha-D-ribose 1-diphosphate → Orotidine 5'-phosphate + Diphosphate  (cytoplasm)
   Genes: pyrE

5. Orotidine-5'-phosphate decarboxylase, EC 4.1.1.23
   H+ + Orotidine 5'-phosphate → CO2 + UMP C9H11N2O9P  (cytoplasm)
   Genes: pyrF

6. Orotate phosphoribosyltransferase, EC 2.4.2.10
   Orotidine 5'-phosphate + Diphosphate → Orotate C5H3N2O4 + 5-Phospho-alpha-D-ribose 1-diphosphate  (cytoplasm)
   Genes: pyrE

7. Glutamine phosphoribosyldiphosphate amidotransferase, EC 2.4.2.14
   L-Glutamine + H2O + 5-Phospho-alpha-D-ribose 1-diphosphate → L-Glutamate + Diphosphate + 5-Phospho-beta-D-ribosylamine  (cytoplasm)
   Genes: purF

8. Phosphoribosylglycinamide synthase, EC 6.3.4.13
   ATP C10H12N5O13P3 + Glycine + 5-Phospho-beta-D-ribosylamine → ADP C10H12N5O10P2 + N1-(5-Phospho-D-ribosyl)glycinamide + H+ + Phosphate  (cytoplasm)
   Genes: purD

9. Phosphoribosylglycinamide synthase, EC 6.3.4.13
   ADP C10H12N5O10P2 + N1-(5-Phospho-D-ribosyl)glycinamide + H+ + Phosphate → ATP C10H12N5O13P3 + Glycine + 5-Phospho-beta-D-ribosylamine  (cytoplasm)
   Genes: purD

10. Dihydroorotase, EC 3.5.2.3
   (S)-Dihydroorotate + H2O → N-Carbamoyl-L-aspartate + H+  (cytoplasm)
   Genes: pyrC

11. CTP synthase (glutamine), EC 6.3.4.2
   ATP C10H12N5O13P3 + L-Glutamine + H2O + UTP C9H11N2O15P3 → ADP C10H12N5O10P2 + CTP C9H12N3O14P3 + L-Glutamate + 2 H+ + Phosphate  (cytoplasm)
   Genes: pyrG

12. Phosphoribosylformylglycinamidine synthase, EC 6.3.5.3
   ATP C10H12N5O13P3 + N2-Formyl-N1-(5-phospho-D-ribosyl)glycinamide + L-Glutamine + H2O → ADP C10H12N5O10P2 + 2-(Formamido)-N1-(5-phospho-D-ribosyl)acetamidine + L-Glutamate + 2 H+ + Phosphate  (cytoplasm)
   Genes: purL

13. Phosphoribosylaminoimidazole synthase, EC 6.3.3.1
   ATP C10H12N5O13P3 + 2-(Formamido)-N1-(5-phospho-D-ribosyl)acetamidine → ADP C10H12N5O10P2 + 5-amino-1-(5-phospho-D-ribosyl)imidazole + H+ + Phosphate  (cytoplasm)
   Genes: purM

14. Adenylosuccinate lyase, EC 4.3.2.2
   (S)-2-[5-Amino-1-(5-phospho-D-ribosyl)imidazole-4-carboxamido]succinate → 5-Amino-1-(5-Phospho-D-ribosyl)imidazole-4-carboxamide + Fumarate  (cytoplasm)
   Genes: purB

15. Adenylosuccinate lyase, EC 4.3.2.2
   5-Amino-1-(5-Phospho-D-ribosyl)imidazole-4-carboxamide + Fumarate → (S)-2-[5-Amino-1-(5-phospho-D-ribosyl)imidazole-4-carboxamido]succinate  (cytoplasm)
   Genes: purB

16. Phosphoribosylaminoimidazolecarboxamide formyltransferase, EC 2.1.2.3
   10-Formyltetrahydrofolate + 5-Amino-1-(5-Phospho-D-ribosyl)imidazole-4-carboxamide → 5-Formamido-1-(5-phospho-D-ribosyl)imidazole-4-carboxamide + 5,6,7,8-Tetrahydrofolate  (cytoplasm)
   Genes: purH

17. Phosphoribosylaminoimidazolecarboxamide formyltransferase, EC 2.1.2.3
   5-Formamido-1-(5-phospho-D-ribosyl)imidazole-4-carboxamide + 5,6,7,8-Tetrahydrofolate → 10-Formyltetrahydrofolate + 5-Amino-1-(5-Phospho-D-ribosyl)imidazole-4-carboxamide  (cytoplasm)
   Genes: purH

18. IMP cyclohydrolase, EC 2.1.2.3, 3.5.4.10
   5-Formamido-1-(5-phospho-D-ribosyl)imidazole-4-carboxamide → H2O + IMP C10H11N4O8P  (cytoplasm)
   Genes: purH

19. Adenylosuccinate synthase, EC 6.3.4.4
   L-Aspartate + GTP C10H12N5O14P3 + IMP C10H11N4O8P → N6-(1,2-Dicarboxyethyl)-AMP + GDP C10H12N5O11P2 + 2 H+ + Phosphate  (cytoplasm)
   Genes: purA

20. IMP cyclohydrolase, EC 2.1.2.3, 3.5.4.10
   H2O + IMP C10H11N4O8P → 5-Formamido-1-(5-phospho-D-ribosyl)imidazole-4-carboxamide  (cytoplasm)
   Genes: purH

21. IMP dehydrogenase, EC 1.1.1.205
   H2O + IMP C10H11N4O8P + NAD+ → H+ + NADH + Xanthosine 5'-phosphate  (cytoplasm)
   Genes: guaB

22. Phosphoribosylaminoimidazole carboxylase (mutase rxn), EC 5.4.99.18
   5-amino-1-(5-phospho-D-ribosyl)imidazole-4-carboxylate → 5-phosphoribosyl-5-carboxyaminoimidazole  (cytoplasm)
   Genes: purE

23. Phosphoribosylaminoimidazole carboxylase (mutase rxn), EC 5.4.99.18
   5-phosphoribosyl-5-carboxyaminoimidazole → 5-amino-1-(5-phospho-D-ribosyl)imidazole-4-carboxylate  (cytoplasm)
   Genes: purE

Genes: purB, purA, purH, purE, pyrB, pyrG, pyrD, pyrC, purF, guaB, pyrF, pyrE, purD, purM, purL

Subsystem: Purine and Pyrimidine Biosynthesis